1041522.3 (emmamglass/ProbioticsAndWomensHealth): Taurine and hypotaurine metabolism
Organism: Mycobacterium colombiense CECT 3035
6 reactions and 8 genes.
The model file names no subsystems; reactions are grouped by the subsystem or pathway that their identifiers have in BiGG, VMH, KEGG or MetaCyc, so a group may be only a fragment of its pathway.
Gene identifiers with a prefix, such as mshg:MSG_01011, appear to be sequence matches in KEGG and can belong to other species.

- 3-Sulfinoalanine + H+ → Hypotaurine + CO2 in the cytosol. 3-Sulfino-L-alanine carboxy-lyase (EC 4.1.1.15, 4.1.1.29), encoded by mshg:MSG_01011.
- L-Cysteate + H+ → Taurine + CO2 in the cytosol. 3-Sulfo-L-Alanine Carboxy-Lyase (Taurine-Forming) (EC 4.1.1.-, 4.1.1.15, 4.1.1.29), encoded by mshg:MSG_01011.
- O2 + 2-Oxoglutarate + Taurine → Aminoacetaldehyde + CO2 + Succinate + Sulfite in the cytosol. Taurine, 2-oxoglutarate:O2 oxidoreductase (sulfite-forming) (EC 1.14.11.17), encoded by acc:BDGL_001190 or haa:A5892_11770 or hyn:F9K07_00150.
- (5-L-Glutamyl)-peptide + Taurine ⇌ 5-Glutamyl-taurine + Peptide in the cytosol. (5-L-Glutamyl)-Peptide:Taurine 5-Glutamyltransferase (EC 2.3.2.2), encoded by mit:OCO_06120 or amd:AMED_0106.
- ATP + Acetate ⇌ ADP + Acetylphosphate in the cytosol. Acetate Kinase (Ec:2.7.2.1) (EC 2.7.2.15), encoded by mit:OCO_46680.
- Phosphate + Acetyl-CoA ⇌ CoA + Acetylphosphate in the cytosol. Acetyl-Coa:Phosphate Acetyltransferase (EC 2.3.1.8), encoded by mpa:MAP_3885.

Genes: mshg:MSG_01011, mit:OCO_46680, acc:BDGL_001190, haa:A5892_11770, hyn:F9K07_00150, mit:OCO_06120, amd:AMED_0106, mpa:MAP_3885